Chloroalkane and chloroalkene degradation - Rhodococcus sp. DN22
KEGG pathway rhoo00625
Organism: Rhodococcus sp. DN22 (Prokaryotes > Bacteria > Actinomycetota > Rhodococcus)
The steps and any description are KEGG's general ones. This genome's genes are matched to them by orthology.
Only part of this genome's gene assignments is listed here.
Class: Metabolism > Xenobiotics biodegradation and metabolism

## Reactions
* Formaldehyde => Formate. 2 Formaldehyde + H2O <=> Formate + Methanol (R00614, EC 1.2.98.1). Catalysed by formaldehyde dismutase / methanol dehydrogenase: mdo (RA302_08905).
* 1,2-Dichloroethane => 2-Chloroethanol. 1,2-Dichloroethane + H2O <=> 2-Chloroethanol + Hydrochloric acid (R05284, EC 3.8.1.5). Catalysed by haloalkane dehalogenase: RA302_05805.
* trans-1,3-Dichloropropene => trans-3-Chloro-2-propene-1-ol. trans-1,3-Dichloropropene + H2O <=> trans-3-Chloro-2-propene-1-ol + Hydrochloric acid (R05367, EC 3.8.1.5). Catalysed by haloalkane dehalogenase: RA302_05805.
* cis-1,3-Dichloropropene => cis-3-Chloro-2-propene-1-ol. cis-1,3-Dichloropropene + H2O <=> cis-3-Chloro-2-propene-1-ol + Hydrochloric acid (R05368, EC 3.8.1.5). Catalysed by haloalkane dehalogenase: RA302_05805.
